SRR9205920.asm1 (Gibbons-Lab/2021_microbiome_course_data): Nucleotides
Organism: an organism or community that the file does not name
7 reactions and 6 genes.
The model file names no subsystems; reactions are grouped by the subsystem or pathway that their identifiers have in BiGG, VMH, KEGG or MetaCyc, so a group may be only a fragment of its pathway.

reaction | equation | compartment | EC | gene rule | PMID
Adenylate kinase (d form) | DAMP + DATP ⇌ 2 DADP | cytosol | - | k141_103_88 | -
3'-Phospho-5'-adenylyl sulfate 3'-phosphohydrolase | H2O + 3'-Phosphoadenylyl sulfate → Adenosine 5'-phosphosulfate + Phosphate | cytosol | 3.1.3.7 | k141_218_57 | -
Adenylate kinase | CMP + CTP ⇌ 2 CDP | cytosol | - | k141_103_88 | -
Adenylate kinase | CTP + DCMP ⇌ CDP + DCDP | cytosol | - | k141_103_88 | -
Nucleoside-diphosphatase (dUDP) | DUDP + H2O → DUMP + H+ + Phosphate | cytosol | 3.6.1.23 | k141_46_23 | -
Nucleoside-diphosphate kinase (ATP dIDP) | ATP + DIDP; 2'-deoxyinosine-5'-diphosphate(3-) ⇌ ADP + DITP(4-) | cytosol | 2.7.4.6 | k141_103_88 | -
Sulfate adenylyltransferase | ATP + H+ + Sulfate → Adenosine 5'-phosphosulfate + Diphosphate | cytosol | 2.7.7.4 | k141_218_59 or (k141_218_60 and k141_218_61) | -